One subsystem of AGORA2 Salmonella enterica subsp enterica serovar Agona str 61 O 08, a genome-scale metabolic model of Salmonella enterica subsp enterica serovar Agona str 61 O 08, version 2.01: 30 reactions and 52 genes.

- 5-Dehydro-D-gluconate + H+ + NADPH ⇌ D-gluconate + NADP+ in the cytosol. 5-dehydro-D-gluconate reductase (EC 1.1.1.69), encoded by (SA61_RS15825 or SA61_RS27055) or (WP_000998688.1 or WP_000125688.1).
- Gluconolactone + H2O ⇌ D-gluconate + H+ in the cytosol. D-Glucono-1,5-lactone lactonohydrolase (EC 3.1.1.17), encoded by WP_000210991.1.
- D-gluconate → 2-Dehydro-3-deoxy-D-gluconate + H2O in the cytosol. Gluconate dehydratase (EC 4.2.1.39), encoded by WP_001273722.1 or SA61_RS25740.
- ATP + D-gluconate → 6-Phospho-D-gluconate + ADP + H+ in the cytosol. gluconokinase (EC 2.7.1.12), encoded by (WP_000108340.1 or SA61_RS27045 or SA61_RS14905) or (SA61_RS14905 or SA61_RS27045 or WP_000108340.1).
- 6-Phospho-D-gluconate → 2-Dehydro-3-deoxy-D-gluconate 6-phosphate + H2O in the cytosol. 6-phosphogluconate dehydratase (EC 4.2.1.12), encoded by 1265630.3.1231_2.peg.
- 2-Dehydro-3-deoxy-D-gluconate 6-phosphate → Glyceraldehyde 3-phosphate + Pyruvate in the cytosol. 2-dehydro-3-deoxy-phosphogluconate aldolase (EC 4.1.2.14), no gene assigned.
- Glyceraldehyde 3-phosphate + Sedoheptulose 7-phosphate ⇌ D-Erythrose 4-phosphate + D-Fructose 6-phosphate in the cytosol. Transaldolase (EC 2.2.1.2), encoded by 1265630.3.4003_41.peg or 1265630.3.449_41.peg.
- Sedoheptulose 1,7-bisphosphate ⇌ Dihydroxyacetone phosphate + D-Erythrose 4-phosphate in the cytosol. Sedoheptulose 1,7-bisphosphate D-glyceraldehyde-3-phosphate-lyase (EC 4.1.2.13), encoded by SA61_RS10685 or SA61_RS22995.
- D-Erythrose 4-phosphate + D-xylulose 5-phosphate(2-) ⇌ D-Fructose 6-phosphate + Glyceraldehyde 3-phosphate in the cytosol. Transketolase (EC 2.2.1.1), encoded by 1265630.3.448_42.peg or 1265630.3.581_44.peg or 1265630.3.582_43.peg or 1265630.3.839_42.peg.
- H+ + Thiamine diphosphate + D-xylulose 5-phosphate(2-) ⇌ alpha,beta-Dihydroxyethyl-ThDP + Glyceraldehyde 3-phosphate in the cytosol. D-xylulose-5-phosphate:thiamin diphosphate glycolaldehydetransferase, encoded by WP_000006778.1.
- alpha-D-Ribose 5-phosphate + D-xylulose 5-phosphate(2-) ⇌ Glyceraldehyde 3-phosphate + Sedoheptulose 7-phosphate in the cytosol. Transketolase (EC 2.2.1.1), encoded by 1265630.3.448_42.peg or 1265630.3.581_44.peg or 1265630.3.582_43.peg or 1265630.3.839_42.peg.
- ATP + Sedoheptulose 7-phosphate → ADP + H+ + Sedoheptulose 1,7-bisphosphate in the cytosol. ATPSedoheptulose 7-phosphate 1-phosphotransferase (EC 2.7.1.11), encoded by SA61_RS23940.
- 6-Phospho-D-gluconate + NADP+ → CO2 + NADPH + D-ribulose 5-phosphate(2-) in the cytosol. Phosphogluconate Dehydrogenase (EC 1.1.1.351, 1.1.1.44), encoded by 1265630.3.3328_18.peg.
- D-ribulose 5-phosphate(2-) ⇌ D-xylulose 5-phosphate(2-) in the cytosol. Ribulose 5-Phosphate 3-Epimerase (EC 5.1.3.1), encoded by (SA61_RS24025 or SA61_RS27415 or WP_000816286.1) or (WP_001747576.1 or SA61_RS21955).
- alpha-D-Ribose 5-phosphate ⇌ D-ribulose 5-phosphate(2-) in the cytosol. Ribose-5-Phosphate Isomerase (EC 5.3.1.6), encoded by SA61_RS10660 or WP_000189741.1.
- ATP + 2-deoxy-D-ribose → 2-deoxy-D-ribose 5-phosphate(2-) + ADP + H+ in the cytosol. Deoxyribokinase (EC 2.7.1.15), encoded by WP_000844730.1 or WP_000350272.1 or SA61_RS25010 or SA61_RS22870 or WP_001520529.1.
- 2-deoxy-D-ribose 5-phosphate(2-) → Acetaldehyde + Glyceraldehyde 3-phosphate in the cytosol. Deoxyribose-Phosphate Aldolase (EC 4.1.2.4), no gene assigned.
- 2-Deoxy-D-ribose 1-phosphate ⇌ 2-deoxy-D-ribose 5-phosphate(2-) in the cytosol. 2-Deoxy-D-Ribose 1-Phosphate 1, 5-Phosphomutase Ec:5.4.2.7, encoded by (WP_000816454.1 or SA61_RS24715) or SA61_RS13405.
- D-Glucose 6-phosphate + NADP+ → 6-phospho-D-glucono-1,5-lactone + H+ + NADPH in the cytosol. glucose 6-phosphate dehydrogenase, encoded by SA61_RS12440 or (WP_000301711.1 or WP_000240837.1).
- 6-phospho-D-glucono-1,5-lactone + H2O → 6-Phospho-D-gluconate + H+ in the cytosol. 6-Phosphogluconolactonase (EC 3.1.1.31), encoded by 1265630.3.4617_32.peg.
- D-glucose [periplasm] + H2O [periplasm] + Ubiquinone-8 [cytosol] → D-gluconate [periplasm] + H+ [periplasm] + Ubiquinol-8 [cytosol]. Glucose dehydrogenase (ubiquinone-8 as acceptor), periplasmatic, no gene assigned.
- Sedoheptulose + ATP ⇌ Sedoheptulose 1-phosphate + ADP + H+ in the cytosol. ATP:Sedoheptulose 1-Phosphotransferase (EC 2.7.1.3), encoded by SA61_RS22270.
- 5-Dehydro-D-gluconate + H+ + NADH ⇌ L-Idonate + NAD+ in the cytosol. L-idonate 5-dehydrogenase (EC 1.1.1.264), encoded by (WP_001131634.1 or SA61_RS15835 or SA61_RS27050 or WP_000453362.1) or (WP_000453362.1 or SA61_RS27050 or SA61_RS15835 or WP_001131634.1).
- 5-Dehydro-D-gluconate + H+ + NADPH → L-Idonate + NADP+ in the cytosol. L-indonate 5-dehydrogenase (NADP) (EC 1.1.1.264), encoded by (SA61_RS15835 or WP_001131634.1 or WP_000453362.1 or SA61_RS27050) or (SA61_RS27050 or WP_000453362.1 or WP_001131634.1 or SA61_RS15835).
- alpha-D-Ribose 1-phosphate ⇌ alpha-D-Ribose 5-phosphate in the cytosol. Phosphopentomutase (EC 5.4.2.-, 5.4.2.2, 5.4.2.7), encoded by (SA61_RS24715 or WP_000816454.1) or SA61_RS13405.
- ATP + alpha-D-Ribose 5-phosphate ⇌ AMP + H+ + 5-Phospho-alpha-D-ribose 1-diphosphate in the cytosol. Phosphoribosylpyrophosphate Synthetase (EC 2.7.6.1), encoded by (SA61_RS16640 or WP_001518537.1) or WP_000226841.1.
- ATP + D-ribose → ADP + H+ + alpha-D-Ribose 5-phosphate in the cytosol. Ribokinase (EC 2.7.1.15), encoded by WP_000844730.1 or WP_000350272.1 or SA61_RS22870 or SA61_RS25010 or WP_001520529.1.
- ATP + D-ribulose → ADP + H+ + D-ribulose 5-phosphate(2-) in the cytosol. D-Ribulokinase (EC 2.7.1.47), encoded by WP_001182167.1 or SA61_RS23025.
- ATP + L-Ribulose → ADP + H+ + L-Ribulose 5-phosphate in the cytosol. L-ribulokinase (L-ribulose) (EC 2.7.1.16), no gene assigned.
- ATP + D-xylulose → ADP + H+ + D-xylulose 5-phosphate(2-) in the cytosol. Xylulokinase (EC 2.7.1.17), encoded by SA61_RS23630.

Subsystem: Pentose phosphate pathway